One subsystem of 1946503.0 (lanl/friendlyNets), a genome-scale metabolic model of Faecalibacterium sp. UBA1360: 24 reactions and 15 genes.
The model file names no subsystems; reactions are grouped by the subsystem or pathway that their identifiers have in BiGG, VMH, KEGG or MetaCyc, so a group may be only a fragment of its pathway.

- (R)-3-Hydroxyoctanoyl-[acyl-carrier protein] <-> (2E)-Octenoyl-[acp] + H2O in the cytosol. (3R)-3-Hydroxybutanoyl-[acyl-carrier-protein] hydro-lyase (EC 2.3.1.85, 2.3.1.86, 4.2.1.58), encoded by WP_118528135.1.
- (R)-3-Hydroxybutanoyl-[acyl-carrier protein] <-> But-2-enoyl-[acyl-carrier protein] + H2O in the cytosol. (3R)-3-Hydroxybutanoyl-[acyl-carrier-protein] hydro-lyase (EC 4.2.1.58), encoded by WP_118528135.1.
- HMA <-> (2E)-Tetradecenoyl-[acp] + H2O in the cytosol. (3R)-3-Hydroxypalmitoyl-[acyl-carrier-protein] hydro-lyase (EC 2.3.1.85, 2.3.1.86, 4.2.1.59), encoded by WP_118528135.1.
- R-3-hydroxypalmitoyl-acyl-carrierprotein- + NADP <-> 3-oxohexadecanoyl-acp + NADPH in the cytosol. (3R)-3-Hydroxypalmitoyl-[acyl-carrier-protein]:NADP+ oxidoreductase (EC 1.1.1.100, 2.3.1.85, 2.3.1.86), encoded by WP_097778259.1.
- D-3-Hydroxydodecanoyl-[acp] + NADP <-> NADPH + 3-oxododecanoyl-acp in the cytosol. (3R)-3-Hydroxydodecanoyl-[acyl-carrier-protein]:NADP+ oxidoreductase (EC 1.1.1.100, 2.3.1.85, 2.3.1.86), encoded by WP_097778259.1.
- (R)-3-Hydroxydecanoyl-[acyl-carrier protein] + NADP <-> 3-oxodecanoyl-acp + NADPH + H+ in the cytosol. (3R)-3-Hydroxydecanoyl-[acyl-carrier-protein]:NADP+ oxidoreductase (EC 1.1.1.100, 2.3.1.85, 2.3.1.86), encoded by WP_097778259.1.
- D-3-Hydroxyhexanoyl-[acp] + NADP <-> NADPH + 3-Oxohexanoyl-[acp] in the cytosol. (3R)-3-Hydroxyhexanoyl-[acyl-carrier-protein]:NADP+ oxidoreductase (EC 1.1.1.100, 2.3.1.85, 2.3.1.86), encoded by WP_097778259.1.
- D-3-Hydroxyhexanoyl-[acp] <-> (2E)-Hexenoyl-[acp] + H2O in the cytosol. (3R)-3-Hydroxybutanoyl-[acyl-carrier-protein] hydro-lyase (EC 2.3.1.85, 2.3.1.86, 4.2.1.58), encoded by WP_118528135.1.
- NADP + (R)-3-Hydroxybutanoyl-[acyl-carrier protein] <-> NADPH + Acetoacetyl-ACP in the cytosol. (3R)-3-Hydroxybutanoyl-[acyl-carrier protein]:NADP+ oxidoreductase (EC 1.1.1.100, 2.3.1.85, 2.3.1.86), encoded by WP_097778259.1.
- ATP + CoA + Palmitate -> Palmitoyl-CoA + PPi + AMP + H+ in the cytosol. Palmitate:CoA ligase (AMP-forming) (EC 6.2.1.3), encoded by WP_243089091.1 or WP_118528715.1 or WP_118526482.1.
- NADP + HMA <-> NADPH + 3-oxotetradecanoyl-acp in the cytosol. (3R)-3-Hydroxytetradecanoyl-[acyl-carrier-protein]:NADP+ oxidoreductase (EC 1.1.1.100, 2.3.1.85, 2.3.1.86), encoded by WP_097778259.1.
- D-3-Hydroxydodecanoyl-[acp] <-> (2E)-Dodecenoyl-[acp] + H2O in the cytosol. (3R)-3-Hydroxybutanoyl-[acyl-carrier-protein] hydro-lyase (EC 2.3.1.85, 2.3.1.86, 4.2.1.58), encoded by WP_118528135.1.
- ATP + Acetyl-CoA + H2CO3 -> ADP + Phosphate + H+ + Malonyl-CoA in the cytosol. Acetyl-CoA:carbon-dioxide ligase (ADP-forming) (EC 6.4.1.2), encoded by WP_005940233.1 or WP_118527907.1 or WP_118528126.1 or WP_097774750.1 or WP_118527907.1.
- H+ + Malonyl-CoA + ACP <-> CoA + Malonyl-acyl-carrierprotein- in the cytosol. Malonyl-CoA:[acyl-carrier-protein] S-malonyltransferase (EC 2.3.1.39, 2.3.1.85, 2.3.1.86), encoded by WP_118528131.1 or WP_044953961.1 or WP_044953468.1 or WP_005939770.1.
- Butyryl-ACP + Malonyl-acyl-carrierprotein- -> 3-Oxohexanoyl-[acp] + CO2 + ACP in the cytosol. butyryl-[acyl-carrier protein]:malonyl-[acyl-carrier-protein] C-acyltransferase (decarboxylating) (EC 2.3.1.179, 2.3.1.180, 2.3.1.41), encoded by WP_118528133.1.
- Acetyl-CoA + ACP <-> CoA + Acetyl-ACP in the cytosol. acetyl-CoA:[acyl-carrier-protein] S-acetyltransferase (EC 2.3.1.179, 2.3.1.180, 2.3.1.38), encoded by WP_044953961.1 or WP_044953468.1 or WP_005939770.1.
- Acetyl-ACP + Malonyl-acyl-carrierprotein- -> CO2 + Acetoacetyl-ACP + ACP in the cytosol. Acyl-[acyl-carrier-protein]:malonyl-[acyl-carrier-protein] C-acyltransferase (decarboxylating) (EC 2.3.1.179, 2.3.1.180, 2.3.1.41), encoded by WP_118528133.1.
- Hexanoyl-ACP + H+ + Malonyl-acyl-carrierprotein- -> 3-oxooctanoyl-acp + CO2 + ACP in the cytosol. hexanoyl-[acyl-carrier protein]:malonyl-[acyl-carrier-protein] C-acyltransferase (decarboxylating) (EC 2.3.1.179, 2.3.1.180, 2.3.1.41), encoded by WP_118528133.1.
- NADP + (R)-3-Hydroxyoctanoyl-[acyl-carrier protein] <-> NADPH + H+ + 3-oxooctanoyl-acp in the cytosol. (3R)-3-Hydroxyoctanoyl-[acyl-carrier-protein]:NADP+ oxidoreductase (EC 1.1.1.100, 2.3.1.85, 2.3.1.86), encoded by WP_097778259.1.
- Acetyl-CoA + Malonyl-acyl-carrierprotein- -> Acetoacetyl-ACP + CoA + CO2 in the cytosol. FabH (EC 2.3.1.180), encoded by WP_005939758.1.
- Decanoyl-ACP + Malonyl-acyl-carrierprotein- -> 3-oxododecanoyl-acp + CO2 + ACP in the cytosol. Decanoyl-[acyl-carrier protein]:malonyl-[acyl-carrier-protein] C-acyltransferase (decarboxylating) (EC 2.3.1.179, 2.3.1.180, 2.3.1.41), encoded by WP_118528133.1.
- Dodecanoyl-ACP + Malonyl-acyl-carrierprotein- -> 3-oxotetradecanoyl-acp + CO2 + ACP in the cytosol. dodecanoyl-[acyl-carrier-protein]:malonyl-[acyl-carrier-protein] C-acyltransferase (decarboxylating) (EC 2.3.1.179, 2.3.1.180, 2.3.1.41), encoded by WP_118528133.1.
- Myristoyl-ACP + Malonyl-acyl-carrierprotein- -> CO2 + 3-oxohexadecanoyl-acp + ACP in the cytosol. Tetradecanoyl-[acyl-carrier protein]:malonyl-[acyl-carrier-protein] C-acyltransferase (decarboxylating) (EC 2.3.1.179, 2.3.1.180, 2.3.1.41), encoded by WP_118528133.1.
- Octanoyl-ACP + Malonyl-acyl-carrierprotein- -> CO2 + 3-oxodecanoyl-acp + ACP in the cytosol. Octanoyl-[acyl-carrier protein]:malonyl-[acyl-carrier-protein] C-acyltransferase (decarboxylating) (EC 2.3.1.179, 2.3.1.180, 2.3.1.41), encoded by WP_118528133.1.

Subsystem: Fatty acid biosynthesis